Transport of unknown mechanism in an organism or community that the file does not name
Subsystem of SRR9274953.asm1 (Gibbons-Lab/2021_microbiome_course_data), a genome-scale metabolic model of an organism or community that the file does not name. It holds 5 reactions.
The model file names no subsystems; reactions are grouped by the subsystem or pathway that their identifiers have in BiGG, VMH, KEGG or MetaCyc, so a group may be only a fragment of its pathway.

reaction | equation | compartment | EC | gene rule | PMID
ADtr: Acetamide transport, extracellular | Acetamide [extracellular space] → Acetamide [cytosol] | several | - | - | -
BTNTe: Release of biotin across the basolatral membrane | Biotin [cytosol] ⇌ Biotin [extracellular space] | several | - | - | -
DHPt | 4,5-dihydroxy-2,3-pentanedione [cytosol] → 4,5-dihydroxy-2,3-pentanedione [extracellular space] | several | - | - | -
IBTOLt | Isobutanol [cytosol] → Isobutanol [extracellular space] | several | - | - | -
THMtrbc: Thiamine transprot (passive - red blood cell) | Thiamin [extracellular space] ⇌ Thiamin [cytosol] | several | - | - | -